ROS detoxification in Escherichia coli 2788150
Subsystem of AGORA2 Escherichia coli 2788150, a genome-scale metabolic model of Escherichia coli 2788150, version 2.01. It holds 3 reactions and 12 genes.

- 2 proton + 2 superoxide => Hydrogen peroxide + O2 in the cytosol. Superoxide Dismutase (EC 1.15.1.1), encoded by EC2788150_RS05085 or (WP_000007283.1 or EC2788150_RS16500) or (EC2788150_RS16545 or EC2788150_RS00805) or WP_001297064.1 or WP_001296937.1.
- Hydrogen peroxide + Reduced thioredoxin => 2 Water + Oxidized thioredoxin in the cytosol. hydrogen peroxide reductase (thioredoxin) (EC 1.11.1.7), encoded by EC2788150_RS05715 or EC2788150_RS0126095 or WP_001722452.1.
- 2 Hydrogen peroxide => 2 Water + O2 in the cytosol. Hydrogen-Peroxide:Hydrogen-Peroxide Oxidoreductase Ec:1.11.1.6, encoded by (EC2788150_RS16120 or EC2788150_RS04895) or (EC2788150_RS04895 or EC2788150_RS16120).